Terpenoid backbone biosynthesis - Enterobacter sp. HK169
KEGG pathway enhk00900
Organism: Enterobacter sp. HK169 (Prokaryotes > Bacteria > Enterobacteria > Enterobacter)
Projected from a reference pathway through KEGG orthologs, so not all of it need apply to this organism.
Only part of this genome's gene assignments is listed here.
Class: Metabolism > Metabolism of terpenoids and polyketides

## C5 isoprenoid biosynthesis, non-mevalonate pathway (module M00096, complete in this genome)
1. D-Glyceraldehyde 3-phosphate + Pyruvate <=> 1-Deoxy-D-xylulose 5-phosphate. Pyruvate + D-Glyceraldehyde 3-phosphate <=> 1-Deoxy-D-xylulose 5-phosphate + CO2 (R05636, EC 2.2.1.7). Catalysed by 1-deoxy-D-xylulose-5-phosphate synthase: dxs_2 (EnteroDNA1_03721).
2. 1-Deoxy-D-xylulose 5-phosphate => 2-C-Methyl-D-erythritol 4-phosphate. 2-C-Methyl-D-erythritol 4-phosphate + NADP+ <=> 1-Deoxy-D-xylulose 5-phosphate + NADPH + H+ (R05688, EC 1.1.1.267). Catalysed by 1-deoxy-D-xylulose-5-phosphate reductoisomerase: dxr (EnteroDNA1_03566).
3. 2-C-Methyl-D-erythritol 4-phosphate => 4-(Cytidine 5'-diphospho)-2-C-methyl-D-erythritol. Reaction R05633.
4. 4-(Cytidine 5'-diphospho)-2-C-methyl-D-erythritol => 2-Phospho-4-(cytidine 5'-diphospho)-2-C-methyl-D-erythritol. 4-(Cytidine 5'-diphospho)-2-C-methyl-D-erythritol + ATP <=> 2-Phospho-4-(cytidine 5'-diphospho)-2-C-methyl-D-erythritol + ADP (R05634, EC 2.7.1.148). Catalysed by 4-diphosphocytidyl-2-C-methyl-D-erythritol kinase: ispE (EnteroDNA1_00973).
5. 2-Phospho-4-(cytidine 5'-diphospho)-2-C-methyl-D-erythritol => 2-C-Methyl-D-erythritol 2,4-cyclodiphosphate. 2-Phospho-4-(cytidine 5'-diphospho)-2-C-methyl-D-erythritol <=> 2-C-Methyl-D-erythritol 2,4-cyclodiphosphate + CMP (R05637, EC 4.6.1.12). Catalysed by 2-C-methyl-D-erythritol 2,4-cyclodiphosphate synthase: ispF (EnteroDNA1_01899).
6. 2-C-Methyl-D-erythritol 2,4-cyclodiphosphate => 1-Hydroxy-2-methyl-2-butenyl 4-diphosphate. 2-C-Methyl-D-erythritol 2,4-cyclodiphosphate + 2 Reduced ferredoxin <=> 1-Hydroxy-2-methyl-2-butenyl 4-diphosphate + H2O + 2 Oxidized ferredoxin (R08689, EC 1.17.7.1). Catalysed by (E)-4-hydroxy-3-methylbut-2-enyl-diphosphate synthase: ispG (EnteroDNA1_01646). Alternatively: 1-Hydroxy-2-methyl-2-butenyl 4-diphosphate + H2O + Oxidized flavodoxin <=> 2-C-Methyl-D-erythritol 2,4-cyclodiphosphate + Reduced flavodoxin (R10859, EC 1.17.7.3). Catalysed by (E)-4-hydroxy-3-methylbut-2-enyl-diphosphate synthase: ispG.
7. 1-Hydroxy-2-methyl-2-butenyl 4-diphosphate => Isopentenyl diphosphate. Reaction R05884.
8. Isopentenyl diphosphate <=> Dimethylallyl diphosphate (R01123, EC 5.3.3.2). Catalysed by isopentenyl-diphosphate Delta-isomerase: idi (EnteroDNA1_01994).

## C10-C20 isoprenoid biosynthesis, bacteria (module M00364, complete in this genome)
1. Dimethylallyl diphosphate + Isopentenyl diphosphate => Geranyl diphosphate. Dimethylallyl diphosphate + Isopentenyl diphosphate <=> Diphosphate + Geranyl diphosphate (R01658, EC 2.5.1.1). Catalysed by farnesyl diphosphate synthase: ispA (EnteroDNA1_03722).
2. Geranyl diphosphate + Isopentenyl diphosphate => trans,trans-Farnesyl diphosphate. Geranyl diphosphate + Isopentenyl diphosphate <=> Diphosphate + trans,trans-Farnesyl diphosphate (R02003, EC 2.5.1.10). Catalysed by farnesyl diphosphate synthase: ispA.
3. trans,trans-Farnesyl diphosphate + Isopentenyl diphosphate => Geranylgeranyl diphosphate. Reaction R02061.

## Further reactions
* Acetyl-CoA <=> Acetoacetyl-CoA. 2 Acetyl-CoA <=> CoA + Acetoacetyl-CoA (R00238, EC 2.3.1.9). Catalysed by acetyl-CoA C-acetyltransferase: thlA_1 (EnteroDNA1_00257), thlA_2 (EnteroDNA1_01976).
* trans-Anhydromevalonate 5-phosphate => Isopentenyl phosphate. trans-Anhydromevalonate 5-phosphate <=> Isopentenyl phosphate + CO2 (R12895, EC 4.1.1.126). Catalysed by flavin prenyltransferase: ubiX (EnteroDNA1_01497).
* trans,trans-Farnesyl diphosphate => di-trans,poly-cis-Undecaprenyl diphosphate. trans,trans-Farnesyl diphosphate + 8 Isopentenyl diphosphate <=> di-trans,poly-cis-Undecaprenyl diphosphate + 8 Diphosphate (R06447, EC 2.5.1.31). Catalysed by undecaprenyl diphosphate synthase: ispU (EnteroDNA1_03567).
* trans,trans-Farnesyl diphosphate => all-trans-Octaprenyl diphosphate. trans,trans-Farnesyl diphosphate + 5 Isopentenyl diphosphate <=> all-trans-Octaprenyl diphosphate + 5 Diphosphate (R09248, EC 2.5.1.90). Catalysed by octaprenyl-diphosphate synthase: ispB (EnteroDNA1_02267).

## Modules complete in this genome
* C10-C20 isoprenoid biosynthesis, bacteria (M00364)
* C5 isoprenoid biosynthesis, non-mevalonate pathway (M00096)
